Path2Models BMID000000140453: Fructose and mannose metabolism
Organism: Methanosarcina mazei (strain ATCC BAA-159 / DSM 3647 / Goe1 / Go1 / JCM 11833 / OCM 88)
17 reactions and 32 genes.
The model assigns no subsystems; reactions are grouped by the KEGG pathway of their KEGG reaction, so a group may be only a fragment of its pathway. Arrows are two-way because the pipeline did not curate directions.

reaction | equation | compartment | EC | gene rule | PMID
D-fructose-1,6-bisphosphate D-glyceraldehyde-3-phosphate-lyase (glycerone-phosphate-forming) | D-fructofuranose 1,6-bisphosphate(4-) ⇌ D-glyceraldehyde 3-phosphate + glycerone phosphate | intracellular | 4.1.2.13 | MM_RS03740 [MM_0714] or MM_RS06575 [MM_1271] or MM_RS08415 [MM_1627] or MetaCyc_GCK2_734_MONOMER or MetaCyc_GCK2_1303_MONOMER or MetaCyc_GCK2_1668_MONOMER | -
D-glyceraldehyde-3-phosphate aldose-ketose-isomerase | glycerone phosphate ⇌ D-glyceraldehyde 3-phosphate | intracellular | 5.3.1.1 | tpiA [MM_1278] or MetaCyc_GCK2_1310_MONOMER | -
D-Fructose 1-phosphate D-glyceraldehyde-3-phosphate-lyase | D-glyceraldehyde + glycerone phosphate ⇌ D-fructofuranose 1-phosphate(2-) | intracellular | 4.1.2.13 | MM_RS03740 [MM_0714] or MM_RS06575 [MM_1271] or MM_RS08415 [MM_1627] or MetaCyc_GCK2_734_MONOMER or MetaCyc_GCK2_1303_MONOMER or MetaCyc_GCK2_1668_MONOMER | -
L-Fuculose-1-phosphate lactaldehyde-lyase | (S)-lactaldehyde + glycerone phosphate ⇌ L-fuculose 1-phosphate(2-) | intracellular | 4.1.2.17 | MM_RS07930 [MM_1535] or MetaCyc_GCK2_1576_MONOMER | -
D-Fructose-1,6-bisphosphate 1-phosphohydrolase | H2O + D-fructofuranose 1,6-bisphosphate(4-) ⇌ beta-D-fructofuranose 6-phosphate(2-) + phosphate | intracellular | 3.1.3.11 | glpX [MM_2181] or MM_RS02530 [MM_0472] or pfkC [MM_0473] or MetaCyc_GCK2_2238_MONOMER | -
ATP:D-fructose 6-phosphotransferase | H(+) + ADP + beta-D-fructofuranose 6-phosphate(2-) ⇌ beta-D-fructofuranose + ATP | intracellular | 2.7.1.1, 2.7.1.4 | MM_RS16290 [MM_3131] | -
D-mannose-6-phosphate aldose-ketose-isomerase | beta-D-fructofuranose 6-phosphate(2-) ⇌ D-mannopyranose 6-phosphate(2-) | intracellular | 5.3.1.8 | MM_RS03440 [MM_0660] | -
D-mannose 6-phosphate 1,6-phosphomutase | alpha-D-mannose 1-phosphate(2-) ⇌ D-mannopyranose 6-phosphate(2-) | intracellular | 5.4.2.8 | glmM [MM_1521] | -
ATP:D-fructose-6-phosphate 1-phosphotransferase | H(+) + D-fructofuranose 1,6-bisphosphate(4-) + ADP ⇌ ATP + beta-D-fructofuranose 6-phosphate(2-) | intracellular | 2.7.1.11 | MM_RS02530 [MM_0472] or pfkC [MM_0473] or glpX [MM_2181] or MetaCyc_GCK2_2414_MONOMER | -
diphosphate:D-fructose-6-phosphate 1-phosphotransferase | H(+) + D-fructofuranose 1,6-bisphosphate(4-) + phosphate ⇌ diphosphate(3-) + beta-D-fructofuranose 6-phosphate(2-) | intracellular | 2.7.1.90 | MM_RS02530 [MM_0472] or pfkC [MM_0473] or glpX [MM_2181] or MetaCyc_GCK2_2414_MONOMER | -
GTP:alpha-D-mannose-1-phosphate guanylyltransferase | H(+) + GTP + alpha-D-mannose 1-phosphate(2-) ⇌ diphosphate(3-) + GDP-alpha-D-mannose | intracellular | 2.7.7.13 | MM_RS02040 [MM_0378] or MM_RS03440 [MM_0660] | -
GDPmannose:mannan 1,4-beta-D-mannosyltransferase | GDP(2-) + 1,4-beta-D-Mannan ⇌ 1,4-beta-D-Mannan + GDP-alpha-D-mannose | intracellular | 2.4.1.- | MM_RS03050 [MM_0582] or MM_RS05920 [MM_1138] | -
GDP-mannose 4,6-hydro-lyase (GDP-4-dehydro-6-deoxy-D-mannose-forming) | H2O + GDP-4-dehydro-6-deoxy-alpha-D-mannose(2-) ⇌ GDP-alpha-D-mannose | intracellular | 4.2.1.47 | gmd [MM_0659] or MetaCyc_GCK2_675_MONOMER | -
R00887 | mannan + GDP-alpha-D-mannose ⇌ mannan + GDP(2-) | intracellular | 2.4.1.- | MM_RS03050 [MM_0582] or MM_RS05920 [MM_1138] | -
GDP:D-mannose-1-phosphate guanylyltransferase | H(+) + GDP-alpha-D-mannose + phosphate ⇌ H(+) + GDP(2-) + alpha-D-mannose 1-phosphate(2-) | intracellular | 2.7.7.22 | MM_RS02040 [MM_0378] or MM_RS03440 [MM_0660] or MetaCyc_GCK2_676_MONOMER | -
GDP-L-fucose:NADP+ 4-oxidoreductase (3,5-epimerizing) | H(+) + GDP-4-dehydro-6-deoxy-alpha-D-mannose(2-) + NADPH ⇌ GDP-beta-L-fucose(2-) + NADP(+) | intracellular | 1.1.1.271 | fcl [MM_0658] or MetaCyc_GCK2_674_MONOMER | -
R03234 | H(+) + NADPH + L-sorbose 1-phosphate ⇌ D-glucitol 6-phosphate + NADP(+) | intracellular | 1.1.1.- | MM_RS05840 [MM_1122] or MM_RS05995 [MM_1154] or MM_RS06120 [MM_1180] or MM_RS08580 [MM_1656] or MM_RS14910 [MM_2873] or MM_RS15875 [MM_3052] | -